One subsystem of EMBL GEMs Bacillus thermoamylovorans 1A1, a genome-scale metabolic model of Bacillus thermoamylovorans 1A1: 4 reactions and 5 genes.
The model file names no subsystems; reactions are grouped by the subsystem or pathway that their identifiers have in BiGG, VMH, KEGG or MetaCyc, so a group may be only a fragment of its pathway.

- ATP + L-Glutamate + Ammonium → ADP + L-Glutamine + H+ + Phosphate in the cytosol. Glutamine synthetase (EC 6.3.1.2), encoded by WP_034769984.1.
- 2-Oxoglutarate + L-Glutamine + H+ + NADPH → 2 L-Glutamate + NADP+ in the cytosol. Glutamate synthase (NADPH) (EC 1.4.1.13), encoded by WP_034768991.1 and WP_034768992.1.
- L-Glutamate + H2O + NAD+ → 2-Oxoglutarate + H+ + NADH + Ammonium in the cytosol. Glutamate dehydrogenase  NAD (EC 1.4.1.4), encoded by WP_034770697.1.
- L-Glutamate + H2O + NADP+ ⇌ 2-Oxoglutarate + H+ + NADPH + Ammonium in the cytosol. Glutamate dehydrogenase (NADP) (EC 1.4.1.4), encoded by WP_034771753.1.

Subsystem: Glutamate metabolism